Metabolic_model_2008_MOPS_glycerol_lb1000_GPR (medeirosfilho1/Integration-paeruginosa): Alanine and Aspartate Metabolism
Organism: Pseudomonas aeruginosa PAO1
7 reactions and 11 genes.
The model file names no subsystems; reactions are grouped by the subsystem or pathway that their identifiers have in BiGG, VMH, KEGG or MetaCyc, so a group may be only a fragment of its pathway.

reaction | equation | compartment | EC | gene rule | PMID
ALAR: alanine racemase | L-Alanine ⇌ D-Alanine | cytosol | 5.1.1.1 | alr [PA4930] | -
ALAALA: D-alanine-D-alanine ligase (reversible) | 2 D-Alanine + ATP ⇌ ADP + D-Alanyl-D-alanine + H+ + Phosphate | cytosol | - | ddlA [PA4201] and ddlB [PA4410] | -
DAAD: D-Amino acid dehydrogenase | D-Alanine + FAD + H2O → FADH2 + Ammonium + Pyruvate | cytosol | 1.4.99.1 | dadA [PA5304] | -
ALATA_L: L-alanine transaminase | 2-Oxoglutarate + L-Alanine ⇌ L-Glutamate + Pyruvate | cytosol | 2.6.1.2 | PA2828 | -
ASNN: L-asparaginase | L-Asparagine + H2O → L-Aspartate + Ammonium | cytosol | 3.5.1.1, 3.5.1.38, 3.5.5.4 | ansB [PA1337] or ansA [PA2253] | -
ASNS1: asparagine synthase (glutamine-hydrolysing) | L-Aspartate + ATP + L-Glutamine + H2O → AMP + L-Asparagine + L-Glutamate + H+ + Diphosphate | cytosol | 6.3.5.4 | phzH [PA0051] or PA2084 or PA3459 | -
ASPT: L-aspartase | L-Aspartate → Fumarate + Ammonium | cytosol | 4.3.1.1 | aspA [PA5429] | -

Genes: ddlA, ddlB, alr, PA2828, ansB, ansA, phzH, PA2084, PA3459, aspA, dadA